One subsystem of AGORA2 Clostridium botulinum NCTC 2916, a genome-scale metabolic model of Clostridium botulinum NCTC 2916, version 2.01: 4 reactions and 6 genes.

1. Choline-TMA lyase, EC 4.3.99.4
   Choline → Acetaldehyde + trimethylamine  (cytosol)

2. NADPH protein-disulfide oxidoreductase
   Nicotinamide adenine dinucleotide phosphate + Protein dithiol ⇌ proton + Nicotinamide adenine dinucleotide phosphate - reduced + Protein disulfide  (cytosol)
   Genes: CBN_RS12590

3. triphosphoribosyl-dephospho-CoA synthase
   ATP + Dephospho-CoA + proton ⇌ Adenine + 2-(5-triphosphoribosyl)-3-dephospho-CoA  (cytosol)
   Genes: CBN_RS00410 or CBN_RS08985 or WP_003356185.1 or CBN_RS13370

4. Peptide-methionine thioredoxin-disulfide S-oxidoreductase
   Water + Peptide-L-methionine + Oxidized thioredoxin ⇌ Peptide-L-methionine (R)-S-oxide + Reduced thioredoxin  (cytosol)
   Genes: CBN_RS16410

Subsystem: Others